[array([], dtype='<U1')] in an organism or community that the file does not name (part 1 of 4)
Subsystem of Rhodoferax_mEmC_5_nex (diana-sz/community_ecms), a genome-scale metabolic model of an organism or community that the file does not name. It holds 771 reactions.

1. Arbutin 6-phosphate glucohydrolase (AB6PGH), EC 3.2.1.86
   Arbutin 6-phosphate + H2O → D-Glucose 6-phosphate + Hydroquinone  (cytosol)

2. phosphoglucomutase (PGMT), EC 5.4.2.2, 5.4.2.5, 5.4.2.8
   D-Glucose 1-phosphate ⇌ D-Glucose 6-phosphate  (cytosol)

3. alpha,alpha-trehalose-phosphate synthase (UDP-forming) (TRE6PS), EC 2.4.1.15
   D-Glucose 6-phosphate + UDPglucose → H+ + Alpha,alpha'-Trehalose 6-phosphate + UDP C9H11N2O12P2  (cytosol)

4. trehalose-phosphatase (TRE6PP), EC 3.1.3.12
   H2O + Alpha,alpha'-Trehalose 6-phosphate → Phosphate + Trehalose  (cytosol)

5. Trehalose synthase (TRES)
   Maltose ⇌ Trehalose  (cytosol)

6. UDP-N-acetyl-D-glucosamine 2-epimerase (Hydrolysis) (UAG2EMA), EC 3.2.1.183, 5.1.3.14, 5.1.3.7
   H2O + UDP-N-acetyl-D-glucosamine ⇌ N-Acetyl-D-mannosamine + H+ + UDP C9H11N2O12P2  (cytosol)

7. nucleoside-diphosphate kinase (ATP:UDP) (NDPK2), EC 2.7.4.6
   ATP C10H12N5O13P3 + UDP C9H11N2O12P2 ⇌ ADP C10H12N5O10P2 + UTP C9H11N2O15P3  (cytosol)

8. UTP-glucose-1-phosphate uridylyltransferase (GALU)
   D-Glucose 1-phosphate + H+ + UTP C9H11N2O15P3 ⇌ Diphosphate + UDPglucose  (cytosol)

9. UDPglucose 4-epimerase (UDPG4E), EC 5.1.3.2
   UDPglucose ⇌ UDPgalactose  (cytosol)

10. UDPglucose 6-dehydrogenase (UDPGD), EC 1.1.1.22
   H2O + 2 NAD+ + UDPglucose ⇌ 3 H+ + 2 NADH + UDP-D-glucuronate  (cytosol)

11. R.ferrireducens Biomass Equation (BIO_Rfer3)
   0.00034 4-Hydroxy-benzyl alcohol + 0.02724 adphep-L,D + 0.524064 L-Alanyl-tRNA(Ala) + 0.300192 L-Arginyl-tRNA(Arg) + 0.244224 L-Asparaginyl-tRNA(Asn) + 0.244224 L-Aspartyl-tRNA(Asp) + 60.7413 ATP C10H12N5O13P3 + 0.01816 CDPethanolamine + 0.02724 CMP-3-deoxy-D-manno-octulosonate + 0.000345 CoA + 0.13132 CTP C9H12N3O14P3 + 0.091584 L-Cysteinyl-tRNA(Cys) + 0.026 DATP C10H12N5O12P3 + 0.026 DCTP C9H12N3O13P3 + 0.026 DGTP C10H12N5O13P3 + 0.026 DTTP C10H13N2O14P3 + 0.00069 FAD + 0.269664 L-Glutaminyl-tRNA(Gln) + 0.269664 L-Glutamyl-tRNA(Glu) + 0.1598 Glycogen C6H10O5 + 0.269664 Glycyl-tRNA(Gly) + 10.3861 GTP C10H12N5O14P3 + 70.7466 H2O + 3.4e-05 Heme O + 0.096672 L-Histidyl-tRNA(His) + 0.00102 4-hydroxy-5-methyl-3(2H)-furanone + 0.295104 L-Isoleucyl-tRNA(Ile) + 0.45792 L-Leucyl-tRNA(Leu) + 0.00908 KDO(2)-lipid (A) + 0.351072 L-Lysine-tRNA (Lys) + 0.157728 L-Methionyl-tRNA (Met) + 0.0022 NADH + 0.0017 NADPH + 0.02614 Peptidoglycan subunit of Escherichia coli + 0.188256 L-Phenylalanyl-tRNA(Phe) + 0.00256 plipid_Eco + 0.223872 L-Prolyl-tRNA(Pro) + 0.03527 Putrescine + 3.4e-05 Pyridoxal 5'-phosphate + 0.218784 L-Seryl-tRNA(Ser) + 0.00713 Spermidine + 0.05 5,6,7,8-Tetrahydrofolate + 0.00034 Thiamine diphosphate + 0.259488 L-Threonyl-tRNA(Thr) + 0.055968 L-Tryptophanyl-tRNA(Trp) + 0.142464 L-Tyrosyl-tRNA(Tyr) + 0.00034 ubq8h2 + 0.02116 UDPglucose + 0.144452 UTP C9H11N2O15P3 + 0.43248 L-Valyl-tRNA(Val) → 60.5978 ADP C10H12N5O10P2 + 0.01816 CDP C9H12N3O11P2 + 0.02724 CMP + 10.176 GDP C10H12N5O11P2 + 75.9305 H+ + 70.7466 Phosphate + 0.7606 Diphosphate + 0.524064 TRNA(Ala) + 0.300192 TRNA(Arg) + 0.244224 TRNA Asn C10H17O10PR2 + 0.244224 TRNA(Asp) + 0.091584 TRNA(Cys) + 0.269664 TRNA(Gln) + 0.269664 TRNA (Glu) + 0.269664 TRNA(Gly) + 0.096672 TRNA(His) + 0.295104 TRNA(Ile) + 0.45792 TRNA(Leu) + 0.351072 TRNA(Lys) + 0.157728 TRNA(Met) + 0.188256 TRNA(Phe) + 0.223872 TRNA(Pro) + 0.218784 TRNA(Ser) + 0.259488 TRNA(Thr) + 0.055968 TRNA(Trp) + 0.142464 TRNA(Tyr) + 0.43248 TRNA(Val) + 0.01816 UDP C9H11N2O12P2  (cytosol)

12. cytidylate kinase (CMP) (CYTK1), EC 2.7.4.14, 2.7.4.25
   ATP C10H12N5O13P3 + CMP ⇌ ADP C10H12N5O10P2 + CDP C9H12N3O11P2  (cytosol)

13. nucleoside-diphosphate kinase (ATP:CDP) (NDPK3), EC 2.7.4.6
   ATP C10H12N5O13P3 + CDP C9H12N3O11P2 ⇌ ADP C10H12N5O10P2 + CTP C9H12N3O14P3  (cytosol)

14. 2-C-methyl-D-erythritol 4-phosphate cytidylyltransferase (MEPCT), EC 2.7.7.60
   2-C-methyl-D-erythritol 4-phosphate + CTP C9H12N3O14P3 + H+ → 4-(cytidine 5'-diphospho)-2-C-methyl-D-erythritol + Diphosphate  (cytosol)

15. 4-(cytidine 5'-diphospho)-2-C-methyl-D-erythritol kinase (CDPMEK), EC 2.7.1.148
   4-(cytidine 5'-diphospho)-2-C-methyl-D-erythritol + ATP C10H12N5O13P3 → 2-phospho-4-(cytidine 5'-diphospho)-2-C-methyl-D-erythritol + ADP C10H12N5O10P2 + H+  (cytosol)

16. 2-C-methyl-D-erythritol 2,4-cyclodiphosphate synthase (MECDPS), EC 4.6.1.12
   2-phospho-4-(cytidine 5'-diphospho)-2-C-methyl-D-erythritol → 2-C-methyl-D-erythritol 2,4-cyclodiphosphate + CMP  (cytosol)

17. 2C-methyl-D-erythritol 2,4 cyclodiphosphate dehydratase (MECDPDH)
   2-C-methyl-D-erythritol 2,4-cyclodiphosphate + NADH → 1-hydroxy-2-methyl-2-(E)-butenyl 4-diphosphate + H2O + NAD+  (cytosol)

18. 1-hydroxy-2-methyl-2-(E)-butenyl 4-diphosphate reductase (dmpp) (DMPPS), EC 1.17.1.2
   1-hydroxy-2-methyl-2-(E)-butenyl 4-diphosphate + H+ + NADH → Dimethylallyl diphosphate + H2O + NAD+  (cytosol)

19. dimethylallyltranstransferase (DMATT), EC 2.5.1.1
   Dimethylallyl diphosphate + Isopentenyl diphosphate → Geranyl diphosphate + Diphosphate  (cytosol)

20. geranyltranstransferase (GRTT), EC 2.5.1.10
   Geranyl diphosphate + Isopentenyl diphosphate → Farnesyl diphosphate + Diphosphate  (cytosol)

21. Octaprenyl pyrophosphate synthase (OCTDPS), EC 2.5.1.90
   Farnesyl diphosphate + 5 Isopentenyl diphosphate → All-trans-Octaprenyl diphosphate + 5 Diphosphate  (cytosol)

22. 4-hydroxybenzoate octaprenyltransferase (HBZOPT), EC 2.5.1.39
   4-Hydroxybenzoate + All-trans-Octaprenyl diphosphate → 3-Octaprenyl-4-hydroxybenzoate + Diphosphate  (cytosol)

23. 3-octaprenyl-4-hydroxybenzoate carboxy-lyase (OPHBDC), EC 4.1.1.98
   3-Octaprenyl-4-hydroxybenzoate + H+ → 2-Octaprenylphenol + CO2  (cytosol)

24. 2-Octaprenylphenol hydroxylase (OPHHX)
   2-Octaprenylphenol + 0.5 O2 → 2-Octaprenyl-6-hydroxyphenol  (cytosol)

25. R04988 (OHPHM), EC 2.1.1.222
   2-Octaprenyl-6-hydroxyphenol + S-Adenosyl-L-methionine → 2-Octaprenyl-6-methoxyphenol + S-Adenosyl-L-homocysteine + H+  (cytosol)

26. 2-octaprenyl-6-methoxyphenol hydroxylase (OMPHHX)
   2-Octaprenyl-6-methoxyphenol + 0.5 O2 → 2-Octaprenyl-6-methoxy-1,4-benzoquinol  (cytosol)

27. 2-Octaprenyl-6-methoxy-benzoquinol methylase (OMBZLM), EC 2.1.1.201
   2-Octaprenyl-6-methoxy-1,4-benzoquinol + S-Adenosyl-L-methionine → 2-Octaprenyl-3-methyl-6-methoxy- 1,4-benzoquinol + S-Adenosyl-L-homocysteine + H+  (cytosol)

28. 2-Octaprenyl-3-methyl-6-methoxy-1,4-benzoquinol hydroxylase (OMMBLHX)
   2-Octaprenyl-3-methyl-6-methoxy- 1,4-benzoquinol + 0.5 O2 → 2-Octaprenyl-3-methyl-5-hydroxy-6-methoxy-1,4-benzoquinol  (cytosol)

29. 3-Dimethylubiquinonol 3-methyltransferase (DMQMT), EC 2.1.1.64
   2-Octaprenyl-3-methyl-5-hydroxy-6-methoxy-1,4-benzoquinol + S-Adenosyl-L-methionine → S-Adenosyl-L-homocysteine + H+ + ubq8h2  (cytosol)

30. adenosylhomocysteinase (AHC)
   S-Adenosyl-L-homocysteine + H2O ⇌ Adenosine + hcys-L  (cytosol)

31. Adenosine deaminase (ADA), EC 3.5.4.4
   Adenosine + H2O + H+ → Inosine + Ammonium  (cytosol)

32. adenosine kinase (ADNK1), EC 2.7.1.20, 2.7.1.74
   Adenosine + ATP C10H12N5O13P3 → ADP C10H12N5O10P2 + AMP + H+  (cytosol)

33. O-Acetyl-L-homoserine acetate-lyase (adding methanethiol) (METACH)
   O Acetyl L homoserine + Hydrogen sulfide ⇌ Acetate + hcys-L  (cytosol)

34. acetate kinase (ACKr), EC 2.7.2.1, 2.7.2.15
   Acetate + ATP C10H12N5O13P3 ⇌ Acetyl phosphate + ADP C10H12N5O10P2  (cytosol)

35. acylphosphatase (ACTPASE)
   Acetyl phosphate + H2O → Acetate + H+ + Phosphate  (cytosol)

36. acetyl-CoA synthetase (ACS), EC 6.2.1.1
   Acetate + ATP C10H12N5O13P3 + CoA → Acetyl-CoA + AMP + Diphosphate  (cytosol)

37. Acetyl-CoA:L-homoserine O-acetyltransferase (HSAT)
   Acetyl-CoA + hom-L ⇌ O Acetyl L homoserine + CoA  (cytosol)

38. 2-isopropylmalate synthase (IPPS), EC 2.3.3.13
   3-Methyl-2-oxobutanoate + Acetyl-CoA + H2O → 3-Carboxy-3-hydroxy-4-methylpentanoate + CoA + H+  (cytosol)

39. 2-isopropylmalate hydratase (IPPMIb), EC 4.2.1.33
   2-Isopropylmaleate + H2O ⇌ 3-Carboxy-3-hydroxy-4-methylpentanoate  (cytosol)

40. serine O-acetyltransferase (SERAT), EC 2.3.1.30
   Acetyl-CoA + ser-L ⇌ O-Acetyl-L-serine + CoA  (cytosol)

41. cysteine synthase (CYSS), EC 2.5.1.47, 2.5.1.65
   O-Acetyl-L-serine + Hydrogen sulfide → Acetate + cys-L  (cytosol)

42. acetate transport in/out via proton symport (ACt6)
   Acetate [extracellular space] + H+ [extracellular space] ⇌ Acetate [cytosol] + H+ [cytosol]

43. O-succinylhomoserine lyase (L-cysteine) (SHSL1), EC 2.5.1.48
   cys-L + O-Succinyl-L-homoserine → cysth-L + H+ + Succinate  (cytosol)

44. cystathionine g-lyase (CYSTGL), EC 4.4.1.1
   cysth-L + H2O → 2-Oxobutanoate + cys-L + Ammonium  (cytosol)

45. 2-aceto-2-hydroxybutanoate synthase (ACHBS), EC 2.2.1.6
   2-Oxobutanoate + H+ + Pyruvate → (S)-2-Aceto-2-hydroxybutanoate + CO2  (cytosol)

46. ketol-acid reductoisomerase (2-Acetolactate) (KARA2), EC 1.1.1.86
   (S)-2-Aceto-2-hydroxybutanoate + H+ + NADPH ⇌ (R)-2,3-Dihydroxy-3-methylpentanoate + NADP+  (cytosol)

47. Dihydroxy-acid dehydratase (2,3-dihydroxy-3-methylpentanoate) (DHAD2), EC 4.2.1.9
   (R)-2,3-Dihydroxy-3-methylpentanoate → (S)-3-Methyl-2-oxopentanoate + H2O  (cytosol)

48. 2-oxoisovalerate dehydrogenase (acylating; 3-methyl-2-oxopentanoate) (OIVD3), EC 1.2.1, 1.2.1.25
   (S)-3-Methyl-2-oxopentanoate + CoA + NAD+ → 2-Methylbutanoyl-CoA + CO2 + NADH  (cytosol)

49. acyl-CoA dehydrogenase (2-methylbutnoyl-CoA) (ACOAD20), EC 1.3.99.2
   2 2-Methylbutanoyl-CoA + O2 → 2 Trans-2-Methylbut-2-enoyl-CoA + 2 H2O  (cytosol)

50. isoleucine transaminase (ILETA), EC 2.6.1.42
   2-Oxoglutarate + ile-L ⇌ (S)-3-Methyl-2-oxopentanoate + glu-L  (cytosol)

51. L-alanine transaminase (ALATA_L), EC 2.6.1.2
   2-Oxoglutarate + ala-L ⇌ glu-L + Pyruvate  (cytosol)

52. acetylornithine transaminase (ACOTA), EC 2.6.1.11
   N2-Acetyl-L-ornithine + 2-Oxoglutarate ⇌ N-Acetyl-L-glutamate 5-semialdehyde + glu-L  (cytosol)

53. N-acetyl-g-glutamyl-phosphate reductase (AGPR), EC 1.2.1.38
   N-Acetyl-L-glutamate 5-semialdehyde + NADP+ + Phosphate ⇌ N-Acetyl-L-glutamyl 5-phosphate + H+ + NADPH  (cytosol)

54. aspartate transaminase (ASPTA1)
   2-Oxoglutarate + asp-L ⇌ glu-L + Oxaloacetate  (cytosol)

55. glutamate 5-kinase (GLU5K), EC 2.7.2.11
   ATP C10H12N5O13P3 + glu-L → ADP C10H12N5O10P2 + L-Glutamate 5-phosphate  (cytosol)

56. glutamate-5-semialdehyde dehydrogenase (G5SD), EC 1.2.1.41
   L-Glutamate 5-phosphate + H+ + NADPH → L-Glutamate 5-semialdehyde + NADP+ + Phosphate  (cytosol)

57. L-glutamate 5-semialdehyde dehydratase (spontaneous) (G5SADs)
   L-Glutamate 5-semialdehyde ⇌ 1-Pyrroline-5-carboxylate + H2O + H+  (cytosol)

58. pyrroline-5-carboxylate reductase (P5CRy)
   1-Pyrroline-5-carboxylate + 2 H+ + NADPH → NADP+ + pro-L  (cytosol)

59. proline oxidase (PRO1z)
   FAD + pro-L → 1-Pyrroline-5-carboxylate + FADH2 + H+  (cytosol)

60. 1-pyrroline-5-carboxylate dehydrogenase (P5CD), EC 1.2.1.88, 1.5.1.12
   1-Pyrroline-5-carboxylate + 2 H2O + NAD+ → glu-L + H+ + NADH  (cytosol)

61. glutamate racemase (GLUR), EC 5.1.1.3
   glu-D ⇌ glu-L  (cytosol)

62. histidinol-phosphate transaminase (HSTPT), EC 2.6.1.9
   glu-L + 3-(Imidazol-4-yl)-2-oxopropyl phosphate → 2-Oxoglutarate + H+ + L-Histidinol phosphate  (cytosol)

63. saccharopine dehydrogenase (NAD, L-lysine forming) (SACCD2), EC 1.5.1.7
   Lsacchrp + H2O + NAD+ ⇌ 2-Oxoglutarate + H+ + lys-L + NADH  (cytosol)

64. succinyldiaminopimelate transaminase (SDPTA), EC 2.6.1.17
   2-Oxoglutarate + N-Succinyl-LL-2,6-diaminoheptanedioate ⇌ glu-L + N-Succinyl-2-L-amino-6-oxoheptanedioate  (cytosol)

65. ornithine transacetylase (ORNTAC), EC 2.3.1.35
   N2-Acetyl-L-ornithine + glu-L ⇌ N-Acetyl-L-glutamate + orn-L  (cytosol)

66. acetylglutamate kinase (ACGK), EC 2.7.2.8
   N-Acetyl-L-glutamate + ATP C10H12N5O13P3 → N-Acetyl-L-glutamyl 5-phosphate + ADP C10H12N5O10P2  (cytosol)

67. ornithine carbamoyltransferase (OCBT), EC 2.1.3.3
   Carbamoyl phosphate + orn-L ⇌ citr-L + H+ + Phosphate  (cytosol)

68. argininosuccinate synthase (ARGSS), EC 6.3.4.5
   asp-L + ATP C10H12N5O13P3 + citr-L → AMP + N(omega)-(L-Arginino)succinate + H+ + Diphosphate  (cytosol)

69. argininosuccinate lyase (ARGSL), EC 4.3.2.1
   N(omega)-(L-Arginino)succinate ⇌ arg-L + Fumarate  (cytosol)

70. Arginyl-tRNA synthetase (ARGTRS), EC 6.1.1.19
   arg-L + ATP C10H12N5O13P3 + TRNA(Arg) → AMP + L-Arginyl-tRNA(Arg) + Diphosphate  (cytosol)

71. arginase (ARGN), EC 3.5.3.1
   arg-L + H2O → orn-L + Urea  (cytosol)

72. urease (UREA2)
   H2O + 2 H+ + Urea → CO2 + 2 Ammonium  (cytosol)

73. arginine decarboxylase (ARGDC), EC 4.1.1.19
   arg-L + H+ → Agmatine + CO2  (cytosol)

74. agmatinase (AGMT), EC 3.5.3.11
   Agmatine + H2O → Putrescine + Urea  (cytosol)

75. gammaglutamyl putrescine synthetase (GGLUPTS)
   ATP C10H12N5O13P3 + glu-L + Putrescine → ADP C10H12N5O10P2 + ggluptrc + H+ + Phosphate  (cytosol)

76. gammaglutamyl putrescine oxidase (GGLUPTO)
   ggluptrc + H2O + O2 → ggluaba + Hydrogen peroxide + Ammonium  (cytosol)

77. gammaglutamyl-gamma-aminobutyraldehyde dehydrogenase (GGLUGABDH)
   ggluaba + H2O + NADP+ → ggluabt + 2 H+ + NADPH  (cytosol)

78. gammaglutamyl-gamma-aminobutyrate hydrolase (GGLUGABH)
   ggluabt + H2O → 4-Aminobutanoate + glu-L  (cytosol)

79. 4-aminobutyrate transaminase (ABTA), EC 2.6.1.19
   4-Aminobutanoate + 2-Oxoglutarate → glu-L + Succinic semialdehyde  (cytosol)

80. N-acetylglutamate synthase (ACGS), EC 2.3.1.1
   Acetyl-CoA + glu-L → N-Acetyl-L-glutamate + CoA + H+  (cytosol)

81. 2-keto-4-methylthiobutyrate transamination (UNK3), EC 2.6.1.5, 2.6.1.57
   2-keto-4-methylthiobutyrate + glu-L → 2-Oxoglutarate + met-L  (cytosol)

82. 2-oxoglutarate dehydrogenase (AKGD)
   2-Oxoglutarate + CoA + NAD+ → CO2 + NADH + Succinyl-CoA  (cytosol)

83. Methylmalonyl-CoA mutase (MMM2), EC 5.4.99.2
   Succinyl-CoA → (R)-Methylmalonyl-CoA  (cytosol)

84. methylmalonyl-CoA epimerase (MME), EC 5.1.99.1
   (R)-Methylmalonyl-CoA ⇌ (S)-Methylmalonyl-CoA  (cytosol)

85. methylmalonyl-CoA mutase (MMM)
   (R)-Methylmalonyl-CoA → Succinyl-CoA  (cytosol)

86. benzylsuccinate CoA-transferase (BZSCT), EC 2.8.3.15
   Benzylsuccinate + Succinyl-CoA ⇌ Benzylsuccinyl-CoA + Succinate  (cytosol)

87. benzylsuccinyl-CoA dehydrogenase (BZSCD)
   Benzylsuccinyl-CoA + FAD ⇌ FADH2 + E-Phenylitaconyl-CoA  (cytosol)

88. Propanoyl-CoA: succinate CoA-transferase (PPCSCT), EC 2.8.3.1
   Propanoyl-CoA + Succinate → Propionate (n-C3:0) + Succinyl-CoA  (cytosol)

89. acetate-CoA ligase (ADP-forming) (ACCOAL), EC 6.2.1.13
   ATP C10H12N5O13P3 + CoA + Propionate (n-C3:0) → ADP C10H12N5O10P2 + Phosphate + Propanoyl-CoA  (cytosol)

90. Phosphate acetyltransferase (PTA2), EC 2.3.1.222, 2.3.1.8
   Phosphate + Propanoyl-CoA → CoA + Propanoyl phosphate  (cytosol)

91. Propionate kinase (PPAK)
   ADP C10H12N5O10P2 + Propanoyl phosphate ⇌ ATP C10H12N5O13P3 + Propionate (n-C3:0)  (cytosol)

92. acetyl-CoA synthase (propionate) (ACS2), EC 6.2.1.17
   ATP C10H12N5O13P3 + CoA + Propionate (n-C3:0) → AMP + Propanoyl-CoA + Diphosphate  (cytosol)

93. Propionyl-CoA carboxylase (PPCOAC), EC 6.4.1.3
   ATP C10H12N5O13P3 + Bicarbonate + Propanoyl-CoA → ADP C10H12N5O10P2 + H+ + (S)-Methylmalonyl-CoA + Phosphate  (cytosol)

94. acetyl-CoA C-acyltransferase (2-Methyl-3-acetoacetyl-CoA) (ACACT10rr)
   2-Methyl-3-acetoacetyl-CoA + CoA ⇌ Acetyl-CoA + Propanoyl-CoA  (cytosol)

95. malate synthase (MALS), EC 2.3.3.9
   Acetyl-CoA + Glyoxylate + H2O → CoA + H+ + mal-L  (cytosol)

96. malic enzyme (NADP) (ME2), EC 1.1.1.40
   mal-L + NADP+ → CO2 + NADPH + Pyruvate  (cytosol)

97. 4-hydroxy-4-methyl-2-oxoglutarate aldolase (4HMOGA)
   4choa ⇌ Oxaloacetate + Pyruvate  (cytosol)

98. citrate synthase (CS), EC 2.3.3.1, 2.3.3.16, 2.3.3.3
   Acetyl-CoA + H2O + Oxaloacetate → Citrate + CoA + H+  (cytosol)

99. aconitase (ACONT), EC 4.2.1.3
   Citrate ⇌ Isocitrate  (cytosol)

100. Isocitrate lyase (ICL), EC 4.1.3.1
   Isocitrate → Glyoxylate + Succinate  (cytosol)

101. glyoxalate carboligase (GLXCBL), EC 4.1.1.47
   2 Glyoxylate + H+ → 2 Hydroxy 3 oxopropanoate + CO2  (cytosol)

102. 2-hydroxy-3-oxopropionate reductase (NAD) (HOXPRx), EC 1.1.1, 1.1.1.60
   (R)-Glycerate + NAD+ ⇌ 2 Hydroxy 3 oxopropanoate + H+ + NADH  (cytosol)

103. Glycolate dehydrogenase (NAD) (GLYCLTDx), EC 1.1.1.26, 1.1.1.29, 1.1.1.79
   Glyoxylate + H+ + NADH → Glycolate + NAD+  (cytosol)

104. Glycolate oxidase (GLYCTO2)
   Glycolate + ubq8 → Glyoxylate + ubq8h2  (cytosol)

105. Glycolate dehydrogenase (NADP) (GLYCLTDy), EC 1.1.1.79
   Glyoxylate + H+ + NADPH → Glycolate + NADP+  (cytosol)

106. Glycolate oxidase (GLYCTO3)
   Glycolate + Menaquinone 8 → Glyoxylate + Menaquinol 8  (cytosol)

107. Nitrate reductase (Menaquinol-8) (NO3R2)
   2 H+ [cytosol] + Menaquinol 8 [cytosol] + Nitrate [cytosol] → H2O [cytosol] + 2 H+ [extracellular space] + Menaquinone 8 [cytosol] + Nitrite [cytosol]

108. L-aspartate oxidase (ASPO4)
   asp-L + Menaquinone 8 → H+ + Iminoaspartate + Menaquinol 8  (cytosol)

109. quinolinate synthase (QULNS), EC 2.5.1.72
   Dihydroxyacetone phosphate + Iminoaspartate → 2 H2O + Phosphate + Quinolinate  (cytosol)

110. nicotinate-nucleotide diphosphorylase (carboxylating) (NNDPR), EC 2.4.2.19
   2 H+ + 5-Phospho-alpha-D-ribose 1-diphosphate + Quinolinate → CO2 + Nicotinate D-ribonucleotide + Diphosphate  (cytosol)

111. nicotinate-nucleotide adenylyltransferase (NNAT)
   ATP C10H12N5O13P3 + H+ + Nicotinate D-ribonucleotide → Deamino-NAD+ + Diphosphate  (cytosol)

112. NAD synthase (nh4) (NADS1), EC 6.3.1.5, 6.3.5.1
   ATP C10H12N5O13P3 + Deamino-NAD+ + Ammonium → AMP + H+ + NAD+ + Diphosphate  (cytosol)

113. nicotinate-nucleotide-dimethylbenzimidazole phosphoribosyltransferase (NNDMBRT), EC 2.4.2.21
   5,6-Dimethylbenzimidazole + Nicotinate D-ribonucleotide → N1-(5-Phospho-alpha-D-ribosyl)-5,6-dimethylbenzimidazole + H+ + Nicotinate  (cytosol)

114. alpha-ribazole-5-phosphatase (RBZP)
   N1-(5-Phospho-alpha-D-ribosyl)-5,6-dimethylbenzimidazole + H2O → Phosphate + N1-(alpha-D-ribosyl)-5,6-dimethylbenzimidazole  (cytosol)

115. cobalamin-5'-phosphate synthase (COBPS)
   adgcoba + N1-(alpha-D-ribosyl)-5,6-dimethylbenzimidazole → cobamcoa + GMP + H+  (cytosol)

116. cob(I)alamin adenosyltransferase (CBLAT), EC 2.5.1.17
   ATP C10H12N5O13P3 + Cob(I)alamin + H2O ⇌ cobamcoa + Phosphate + Diphosphate  (cytosol)

117. guanylate kinase (GMP:ATP) (GK1), EC 2.7.4.8
   ATP C10H12N5O13P3 + GMP ⇌ ADP C10H12N5O10P2 + GDP C10H12N5O11P2  (cytosol)

118. GMP reductase (GMPR), EC 1.7.1.7
   GMP + 2 H+ + NADPH → IMP + NADP+ + Ammonium  (cytosol)

119. IMP cyclohydrolase (IMPC), EC 2.1.2.3, 3.5.4.10
   H2O + IMP ⇌ 5-Formamido-1-(5-phospho-D-ribosyl)imidazole-4-carboxamide  (cytosol)

120. phosphoribosylaminoimidazolecarboxamide formyltransferase (AICART), EC 2.1.2.3
   10-Formyltetrahydrofolate + 5-Amino-1-(5-Phospho-D-ribosyl)imidazole-4-carboxamide ⇌ 5-Formamido-1-(5-phospho-D-ribosyl)imidazole-4-carboxamide + 5,6,7,8-Tetrahydrofolate  (cytosol)

121. glycine cleavage system (GLYCL), EC 1.4.4.2, 1.8.1.4, 2.1.2.10
   Glycine + NAD+ + 5,6,7,8-Tetrahydrofolate → CO2 + 5,10-Methylenetetrahydrofolate + NADH + Ammonium  (cytosol)

122. 3-methyl-2-oxobutanoate hydroxymethyltransferase (MOHMT), EC 2.1.2.11
   3-Methyl-2-oxobutanoate + H2O + 5,10-Methylenetetrahydrofolate → 2-Dehydropantoate + 5,6,7,8-Tetrahydrofolate  (cytosol)

123. 2-dehydropantoate 2-reductase (DPR), EC 1.1.1.169
   2-Dehydropantoate + H+ + NADPH → NADP+ + (R)-Pantoate  (cytosol)

124. pantothenate synthase (PANTS), EC 6.3.2.1
   ala-B + ATP C10H12N5O13P3 + (R)-Pantoate → AMP + H+ + (R)-Pantothenate + Diphosphate  (cytosol)

125. pantothenate kinase (PNTK), EC 2.7.1.33
   ATP C10H12N5O13P3 + (R)-Pantothenate → D-4'-Phosphopantothenate + ADP C10H12N5O10P2 + H+  (cytosol)

126. phosphopantothenate-cysteine ligase (PPNCL2), EC 6.3.2.5
   D-4'-Phosphopantothenate + CTP C9H12N3O14P3 + cys-L → N-((R)-4-Phosphopantothenoyl)-L-cysteine + CMP + H+ + Diphosphate  (cytosol)

127. phosphopantothenoylcysteine decarboxylase (PPCDC), EC 4.1.1.36
   N-((R)-4-Phosphopantothenoyl)-L-cysteine + H+ → CO2 + Pantetheine 4'-phosphate  (cytosol)

128. pantetheine-phosphate adenylyltransferase (PTPATi), EC 2.7.7.3
   ATP C10H12N5O13P3 + H+ + Pantetheine 4'-phosphate → Dephospho-CoA + Diphosphate  (cytosol)

129. dephospho-CoA kinase (DPCOAK), EC 2.7.1.24
   ATP C10H12N5O13P3 + Dephospho-CoA → ADP C10H12N5O10P2 + CoA + H+  (cytosol)

130. glycine hydroxymethyltransferase (GHMT2)
   ser-L + 5,6,7,8-Tetrahydrofolate → Glycine + H2O + 5,10-Methylenetetrahydrofolate  (cytosol)

131. glutathione synthase (GTHS), EC 6.3.2.3
   ATP C10H12N5O13P3 + Gamma-L-Glutamyl-L-cysteine + Glycine → ADP C10H12N5O10P2 + Reduced glutathione + H+ + Phosphate  (cytosol)

132. glutathione-disulfide reductase (GTHRD)
   2 Reduced glutathione + NADP+ ⇌ Oxidized glutathione + H+ + NADPH  (cytosol)

133. glutathione peridoxase (GTHP)
   2 Reduced glutathione + Hydrogen peroxide ⇌ Oxidized glutathione + 2 H2O  (cytosol)

134. lactoylglutathione lyase (LGTHL), EC 4.4.1.5
   Reduced glutathione + Methylglyoxal → (R)-S-Lactoylglutathione  (cytosol)

135. hydroxyacylglutathione hydrolase (GLYOX), EC 3.1.2.6
   H2O + (R)-S-Lactoylglutathione → Reduced glutathione + H+ + lac-D  (cytosol)

136. Glycyl-tRNA synthetase (GLYTRS), EC 6.1.1.14
   ATP C10H12N5O13P3 + Glycine + TRNA(Gly) → AMP + Glycyl-tRNA(Gly) + Diphosphate  (cytosol)

137. phosphoribosylglycinamide synthetase (PRAGS)
   ATP C10H12N5O13P3 + Glycine + 5-Phospho-beta-D-ribosylamine → ADP C10H12N5O10P2 + N1-(5-Phospho-D-ribosyl)glycinamide + H+ + Phosphate  (cytosol)

138. phosphoribosylglycinamide formyltransferase (GARFT), EC 2.1.2.2
   10-Formyltetrahydrofolate + N1-(5-Phospho-D-ribosyl)glycinamide ⇌ N2-Formyl-N1-(5-phospho-D-ribosyl)glycinamide + H+ + 5,6,7,8-Tetrahydrofolate  (cytosol)

139. phosphoribosylformylglycinamidine synthase (PRFGS), EC 6.3.5.3
   ATP C10H12N5O13P3 + N2-Formyl-N1-(5-phospho-D-ribosyl)glycinamide + gln-L + H2O → ADP C10H12N5O10P2 + 2-(Formamido)-N1-(5-phospho-D-ribosyl)acetamidine + glu-L + 2 H+ + Phosphate  (cytosol)

140. phosphoribosylaminoimidazole synthetase (PRAIS), EC 6.3.3.1
   ATP C10H12N5O13P3 + 2-(Formamido)-N1-(5-phospho-D-ribosyl)acetamidine → ADP C10H12N5O10P2 + 5-amino-1-(5-phospho-D-ribosyl)imidazole + H+ + Phosphate  (cytosol)

141. 4-amino-2-methyl-5-phosphomethylpyrimidine synthetase (AMPMS)
   5-amino-1-(5-phospho-D-ribosyl)imidazole + H2O → 4-Amino-2-methyl-5-phosphomethylpyrimidine + 2 Formate + 4 H+  (cytosol)

142. phosphomethylpyrimidine kinase (PMPK), EC 2.7.4.7
   4-Amino-2-methyl-5-phosphomethylpyrimidine + ATP C10H12N5O13P3 → 2-Methyl-4-amino-5-hydroxymethylpyrimidine diphosphate + ADP C10H12N5O10P2  (cytosol)

143. thiamine-phosphate diphosphorylase (TMPPP), EC 2.5.1.3
   2-Methyl-4-amino-5-hydroxymethylpyrimidine diphosphate + 4-Methyl-5-(2-phosphoethyl)-thiazole + H+ → Diphosphate + Thiamin monophosphate  (cytosol)

144. thiamine-phosphate kinase (TMPKr)
   ATP C10H12N5O13P3 + Thiamin monophosphate ⇌ ADP C10H12N5O10P2 + Thiamine diphosphate  (cytosol)

145. formate dehydrogenase (FDH), EC 1.2.1.2
   Formate + NAD+ → CO2 + NADH  (cytosol)

146. Phosphoribosylglycinamide formyltransferase 2 (GART), EC 2.1.2, 2.1.2.-
   ATP C10H12N5O13P3 + Formate + N1-(5-Phospho-D-ribosyl)glycinamide → ADP C10H12N5O10P2 + N2-Formyl-N1-(5-phospho-D-ribosyl)glycinamide + H+ + Phosphate  (cytosol)

147. phosphoribosylaminoimidazole carboxylase (ATP-dependent) (AIRC1)
   5-amino-1-(5-phospho-D-ribosyl)imidazole + ATP C10H12N5O13P3 + CO2 + H2O → 5-amino-1-(5-phospho-D-ribosyl)imidazole-4-carboxylate + ADP C10H12N5O10P2 + 2 H+ + Phosphate  (cytosol)

148. phosphoribosylaminoimidazolesuccinocarboxamide synthase (PRASCS)
   5-amino-1-(5-phospho-D-ribosyl)imidazole-4-carboxylate + asp-L + ATP C10H12N5O13P3 ⇌ (S)-2-[5-Amino-1-(5-phospho-D-ribosyl)imidazole-4-carboxamido]succinate + ADP C10H12N5O10P2 + H+ + Phosphate  (cytosol)

149. adenylosuccinate lyase (ADSL2r), EC 4.3.2.2
   (S)-2-[5-Amino-1-(5-phospho-D-ribosyl)imidazole-4-carboxamido]succinate ⇌ 5-Amino-1-(5-Phospho-D-ribosyl)imidazole-4-carboxamide + Fumarate  (cytosol)

150. succinate dehydrogenase (SUCD1), EC 1.3.5.1
   FAD + Succinate ⇌ FADH2 + Fumarate  (cytosol)

151. fumarase (FUM), EC 4.2.1.2
   Fumarate + H2O ⇌ mal-L  (cytosol)

152. malate dehydrogenase (MDH), EC 1.1.1.299, 1.1.1.37
   mal-L + NAD+ ⇌ H+ + NADH + Oxaloacetate  (cytosol)

153. malate/sodium symporter (MALt6_na)
   mal-L [extracellular space] + Sodium [extracellular space] ⇌ mal-L [cytosol] + Sodium [cytosol]

154. L-aspartate oxidase (ASPO5), EC 1.5.99
   asp-L + Fumarate → H+ + Iminoaspartate + Succinate  (cytosol)

155. 3-oxoacid CoA-transferase (Succinyl-CoA: acetoacetate) (OCOAT1r)
   Acetoacetate + Succinyl-CoA ⇌ Acetoacetyl-CoA + Succinate  (cytosol)

156. 3-hydroxyacyl-CoA dehydrogenase (acetoacetyl-CoA) (AACOR2)
   Acetoacetyl-CoA + H+ + NADPH ⇌ 3hbacoa + NADP+  (cytosol)

157. 3-hydroxyacyl-CoA dehydrogenase (acetoacetyl-CoA) (HACD1), EC 1.1.1.35
   Acetoacetyl-CoA + H+ + NADH ⇌ S 3 Hydroxybutyryl CoA C25H38N7O18P3S + NAD+  (cytosol)

158. 3-hydroxyacyl-CoA dehydratase (3-hydroxybutanoyl-CoA) (ECOAH1), EC 4.2.1.150, 4.2.1.17, 4.2.1.55
   S 3 Hydroxybutyryl CoA C25H38N7O18P3S ⇌ Crotonoyl-CoA + H2O  (cytosol)

159. acyl-CoA dehydrogenase (butanoyl-CoA) (ACOAD1), EC 1.3.1.44, 1.3.1.9, 1.3.99.2
   Crotonoyl-CoA + H+ + NADH ⇌ Butanoyl-CoA + NAD+  (cytosol)

160. phosphate butyryltransferase (PBUTT), EC 2.3.1.19
   Butanoyl-CoA + Phosphate ⇌ Butanoyl phosphate + CoA  (cytosol)

161. acetyl-CoA C-acyltransferase (butanoyl-CoA) (ACACT2r), EC 2.3.1.16, 2.3.1.9
   Acetyl-CoA + Butanoyl-CoA ⇌ 3-Oxohexanoyl-CoA + CoA  (cytosol)

162. 3-hydroxyacyl-CoA dehydrogenase (3-oxohexanoyl-CoA) (HACD2), EC 1.1.1.211, 1.1.1.35
   3-Oxohexanoyl-CoA + H+ + NADH ⇌ (S)-3-Hydroxyhexanoyl-CoA + NAD+  (cytosol)

163. 3-hydroxyacyl-CoA dehydratase (3-hydroxyhexanoyl-CoA) (ECOAH2), EC 4.2.1.17, 4.2.1.74
   (S)-3-Hydroxyhexanoyl-CoA ⇌ H2O + Trans-Hex-2-enoyl-CoA  (cytosol)

164. acyl-CoA dehydrogenase (hexanoyl-CoA) (ACOAD2), EC 1.3.1.44
   H+ + Trans-Hex-2-enoyl-CoA + NADH ⇌ Hexanoyl-CoA (n-C6:0CoA) + NAD+  (cytosol)

165. acetyl-CoA C-acyltransferase (hexanoyl-CoA) (ACACT3r), EC 2.3.1.9
   Acetyl-CoA + Hexanoyl-CoA (n-C6:0CoA) ⇌ 3-Oxooctanoyl-CoA + CoA  (cytosol)

166. 3-hydroxyacyl-CoA dehydrogenase (3-oxooctanoyl-CoA) (HACD3), EC 1.1.1.211, 1.1.1.35
   3-Oxooctanoyl-CoA + H+ + NADH ⇌ (S)-3-Hydroxyoctanoyl-CoA + NAD+  (cytosol)

167. 3-hydroxyacyl-CoA dehydratase (3-hydroxyoctanoyl-CoA) (ECOAH3), EC 4.2.1.17, 4.2.1.74
   (S)-3-Hydroxyoctanoyl-CoA ⇌ H2O + Trans-Oct-2-enoyl-CoA  (cytosol)

168. acyl-CoA dehydrogenase (octanoyl-CoA) (ACOAD3), EC 1.3.99.3
   NAD+ + Octanoyl-CoA (n-C8:0CoA) ⇌ H+ + NADH + Trans-Oct-2-enoyl-CoA  (cytosol)

169. acetyl-CoA C-acetyltransferase (ACACT1r), EC 2.3.1.9
   2 Acetyl-CoA ⇌ Acetoacetyl-CoA + CoA  (cytosol)

170. succinyl-CoA synthetase (ADP-forming) (SUCOAS), EC 6.2.1.5
   ATP C10H12N5O13P3 + CoA + Succinate ⇌ ADP C10H12N5O10P2 + Phosphate + Succinyl-CoA  (cytosol)

171. acetyl-CoA C-acyltransferase (3-Oxoadipyl-CoA) (ACACT8r)
   CoA + 3-Oxoadipyl-CoA ⇌ Acetyl-CoA + Succinyl-CoA  (cytosol)

172. oxopimelylcoa:glutarylcoa acyltransferase (OGCOAAT), EC 2.3.1, 2.3.1.16
   3-Oxopimeloyl-CoA + CoA ⇌ Acetyl-CoA + Glutaryl-CoA mitochondria  (cytosol)

173. glucosamine-1-phosphate N-acetyltransferase (G1PACT), EC 2.3.1.157, 2.3.1.4
   Acetyl-CoA + D-Glucosamine 1-phosphate → N-Acetyl-D-glucosamine 1-phosphate + CoA + H+  (cytosol)

174. UDP-N-acetylglucosamine diphosphorylase (UAGDP), EC 2.7.7.23
   N-Acetyl-D-glucosamine 1-phosphate + H+ + UTP C9H11N2O15P3 → Diphosphate + UDP-N-acetyl-D-glucosamine  (cytosol)

175. UDP-N-acetylglucosamine acyltransferase (UAGAAT), EC 2.3.1.129
   3R 3 Hydroxytetradecanoyl acyl carrier protein C14H27O2X + UDP-N-acetyl-D-glucosamine ⇌ ACP + UDP-3-O-(3-hydroxytetradecanoyl)-N-acetylglucosamine  (cytosol)

176. acyl-[acyl-carrier-protein] synthetase  (n-C16:0) (AACPS3), EC 6.2.1.20
   ACP + ATP C10H12N5O13P3 + Hexadecanoate (n-C16:0) → AMP + Palmitoyl-ACP (n-C16:0ACP) + Diphosphate  (cytosol)

177. Phosphatidic acid synthase (Ecoli) (PASYN_EC)
   Glycerol 3-phosphate + 0.322 Cis-hexadec-9-enoyl-[acyl-carrier protein] (n-C16:1) + 0.208 Myristoyl-ACP (n-C14:0ACP) + 0.373 Cis-octadec-11-enoyl-[acyl-carrier protein] (n-C18:1) + 0.982 Palmitoyl-ACP (n-C16:0ACP) + 0.115 Cis-tetradec-7-enoyl-[acyl-carrier protein] (n-C14:1) → 2 ACP + 0.02 Phosphatidate (E.coli)  (cytosol)

178. Acetyl-CoA ACP transacylase (ACOATA), EC 2.3.1.-, 2.3.1.179, 2.3.1.180
   ACP + Acetyl-CoA ⇌ Acetyl-ACP + CoA  (cytosol)

179. Malonyl-CoA-ACP transacylase (MCOATA), EC 2.3.1.-, 2.3.1.0, 2.3.1.39
   ACP + Malonyl CoA ⇌ CoA + Malonyl-[acyl-carrier protein]  (cytosol)

180. Fatty acid biosynthesis (n-C12:0) (C120SN)
   Acetoacetyl-ACP + 14 H+ + 4 Malonyl-[acyl-carrier protein] + 10 NADPH → 4 ACP + 4 CO2 + Dodecanoyl-ACP (n-C12:0ACP) + 5 H2O + 10 NADP+  (cytosol)

181. Endotoxin Synthesis (lauroyl transferase) (EDTXS1), EC 2.3.1.241
   Dodecanoyl-ACP (n-C12:0ACP) + KDO(2)-lipid IV(A) → ACP + KDO(2)-lipid IV(A) with laurate  (cytosol)

182. Endotoxin Synthesis (myristoyl transferase) (EDTXS2), EC 2.3.1.243
   KDO(2)-lipid IV(A) with laurate + Myristoyl-ACP (n-C14:0ACP) → ACP + KDO(2)-lipid (A)  (cytosol)

183. 4-amino-4-deoxy-L-arabinose transferase (ARA4NT)
   2 ara4n-L + 2 H+ + KDO(2)-lipid (A) → ara4n-lipa + 2 H2O  (cytosol)

184. 3-hydroxy-myristoyl-ACP synthesis (KAS16)
   Dodecanoyl-ACP (n-C12:0ACP) + 2 H+ + Malonyl-[acyl-carrier protein] + NADPH → 3R 3 Hydroxytetradecanoyl acyl carrier protein C14H27O2X + ACP + CO2 + NADP+  (cytosol)

185. UDP-3-O-(3-hydroxymyristoyl)glucosamine acyltransferase (U23GAAT), EC 2.3.1.191
   3R 3 Hydroxytetradecanoyl acyl carrier protein C14H27O2X + UDP-3-O-(3-hydroxytetradecanoyl)-D-glucosamine → ACP + H+ + UDP-2,3-bis(3-hydroxytetradecanoyl)glucosamine  (cytosol)